CFT073 (PaulineGHG/aucomana): cytochrome c biogenesis (system I type)
Organism: an organism or community that the file does not name
3 reactions and 3 genes.

- protoheme [cytosol] + a CcmCDE complex [cytosol] + an oxidized unknown electron carrier [cytosol] + H+ [cytosol] → a heme(III)-bound CcmCDE complex [extracellular] + a reduced unknown one electron carrier [cytosol]. RXN-21407, encoded by c2734.
- a CcmH protein with an internal disulfide bridge + an apo-[c-type cytochrome] with reduced L-cysteine residues → an apo-[c-type cytochrome]--CcmH disulfide in the cytosol. RXN-21422, encoded by c2731.
- an apo-[c-type cytochrome]--CcmH disulfide + a heme(III)-bound CcmE protein → a CcmE-[c-type cytochrome--CcmH disulfide] complex in the cytosol. RXN-21423, encoded by c2733.

Genes: c2734, c2731, c2733